A KEGG organism pathway
Organism: Rummeliibacillus stabekisii (Prokaryotes > Bacteria > Bacilli > Rummeliibacillus)
Projected from a reference pathway through KEGG orthologs, so not all of it need apply to this organism.
Only part of this genome's gene assignments is listed here.

## Reaction sequence 1
1. D-Fructose 6-phosphate => D-Glucosamine 6-phosphate. L-Glutamine + D-Fructose 6-phosphate <=> L-Glutamate + D-Glucosamine 6-phosphate (R00768, EC 2.6.1.16). Catalysed by glutamine---fructose-6-phosphate transaminase (isomerizing): ATY39_13785.
2. D-Glucosamine 6-phosphate => alpha-D-Glucosamine 1-phosphate. alpha-D-Glucosamine 1-phosphate <=> D-Glucosamine 6-phosphate (R02060, EC 5.4.2.10). Catalysed by phosphoglucosamine mutase: ATY39_13795.
3. alpha-D-Glucosamine 1-phosphate => N-Acetyl-alpha-D-glucosamine 1-phosphate. Acetyl-CoA + alpha-D-Glucosamine 1-phosphate <=> CoA + N-Acetyl-alpha-D-glucosamine 1-phosphate (R05332, EC 2.3.1.157). Catalysed by bifunctional UDP-N-acetylglucosamine pyrophosphorylase / glucosamine-1-phosphate N-acetyltransferase: glmU (ATY39_15375).
4. N-Acetyl-alpha-D-glucosamine 1-phosphate => UDP-N-acetyl-alpha-D-glucosamine. UTP + N-Acetyl-alpha-D-glucosamine 1-phosphate <=> Diphosphate + UDP-N-acetyl-alpha-D-glucosamine (R00416, EC 2.7.7.23). Catalysed by bifunctional UDP-N-acetylglucosamine pyrophosphorylase / glucosamine-1-phosphate N-acetyltransferase: glmU.
5. UDP-N-acetyl-alpha-D-glucosamine => UDP-N-acetyl-3-(1-carboxyvinyl)-D-glucosamine. Phosphoenolpyruvate + UDP-N-acetyl-alpha-D-glucosamine <=> UDP-N-acetyl-3-(1-carboxyvinyl)-D-glucosamine + Orthophosphate (R00660, EC 2.5.1.7). Catalysed by UDP-N-acetylglucosamine 1-carboxyvinyltransferase: ATY39_16765, ATY39_16900.
6. UDP-N-acetyl-3-(1-carboxyvinyl)-D-glucosamine => UDP-N-acetylmuramate. UDP-N-acetylmuramate + NAD+ <=> UDP-N-acetyl-3-(1-carboxyvinyl)-D-glucosamine + NADH + H+ (R03191, EC 1.3.1.98). Catalysed by UDP-N-acetylmuramate dehydrogenase: murB (ATY39_12740). Alternatively: UDP-N-acetylmuramate + NADP+ <=> UDP-N-acetyl-3-(1-carboxyvinyl)-D-glucosamine + NADPH + H+ (R03192, EC 1.3.1.98). Catalysed by UDP-N-acetylmuramate dehydrogenase: murB.

## Further reactions
* D-glycero-beta-D-manno-Heptose 1,7-bisphosphate => D-glycero-beta-D-manno-Heptose 1-phosphate. D-glycero-beta-D-manno-Heptose 1,7-bisphosphate + H2O <=> D-glycero-beta-D-manno-Heptose 1-phosphate + Orthophosphate (R05647, EC 3.1.3.82). Catalysed by D-glycero-D-manno-heptose 1,7-bisphosphate phosphatase: ATY39_11320.
* D-glycero-alpha-D-manno-Heptose 1,7-bisphosphate => D-glycero-alpha-D-manno-Heptose 1-phosphate. D-glycero-alpha-D-manno-Heptose 1,7-bisphosphate + H2O <=> D-glycero-alpha-D-manno-Heptose 1-phosphate + Orthophosphate (R09771, EC 3.1.3.83). Catalysed by D-glycero-D-manno-heptose 1,7-bisphosphate phosphatase: ATY39_11320.
* UDP-glucuronate => UDP-D-xylose. UDP-glucuronate <=> UDP-D-xylose + CO2 (R01384, EC 4.1.1.35). Catalysed by UDP-glucuronate decarboxylase: ATY39_00575.
* UDP-N-acetyl-alpha-D-glucosamine <=> UDP-N-acetyl-D-mannosamine (R00420, EC 5.1.3.14). Catalysed by UDP-N-acetylglucosamine 2-epimerase (non-hydrolysing): ATY39_10185, ATY39_16845.
* alpha-D-Glucose 6-phosphate <=> D-Fructose 6-phosphate (R13199, EC 5.3.1.9). Catalysed by glucose-6-phosphate isomerase: ATY39_10190.
* D-Fructose => D-Fructose 6-phosphate. ATP + D-Fructose <=> ADP + D-Fructose 6-phosphate (R00760, EC 2.7.1.4). Catalysed by fructokinase: ATY39_06695, ATY39_15635.

This pathway is Biosynthesis of nucleotide sugars - Rummeliibacillus stabekisii.
KEGG pathway rst01250
Class: Pathway map

## Modules complete in this genome
* UDP-GlcNAc biosynthesis, prokaryotes, Fru-6P => UDP-GlcNAc (M00909)
* UDP-MurNAc biosynthesis, Fru-6P => UDP-MurNAc (M00995)
